Cardiolipin Biosynthesis CL(8:0/11:0/a-13:0/20:0) (SMP0227732)

Organism: Homo sapiens
Category: Metabolite Pathway / Metabolic

Summary
Cardiolipin (CL) is an important component of the inner mitochondrial membrane where it constitutes about 20% of the total lipid composition. It is essential for the optimal function of numerous enzymes that are involved in mitochondrial energy metabolism (Wikipedia). Cardiolipin biosynthesis occurs mainly in the mitochondria, but there also exists an alternative synthesis route for CDP-diacylglycerol that takes place in the endoplasmic reticulum. This second route may supplement this pathway. All membrane-localized enzymes are coloured dark green in the image. First, dihydroxyacetone phosphate (or glycerone phosphate) from glycolysis is used by the cytosolic enzyme glycerol-3-phosphate dehydrogenase [NAD(+)] to synthesize sn-glycerol 3-phosphate. Second, the mitochondrial outer membrane enzyme glycerol-3-phosphate acyltransferase esterifies an acyl-group to the sn-1 position of sn-glycerol 3-phosphate to form 1-acyl-sn-glycerol 3-phosphate (lysophosphatidic acid or LPA). Third, the enzyme 1-acyl-sn-glycerol-3-phosphate acyltransferase converts LPA into phosphatidic acid (PA or 1,2-diacyl-sn-glycerol 3-phosphate) by esterifying an acyl-group to the sn-2 position of the glycerol backbone. PA is then transferred to the inner mitochondrial membrane to continue cardiolipin synthesis. Fourth, magnesium-dependent phosphatidate cytidylyltransferase catalyzes the conversion of PA into CDP-diacylglycerol. Fifth, CDP-diacylglycerol--glycerol-3-phosphate 3-phosphatidyltransferase synthesizes phosphatidylglycerophosphate (PGP). Sixth, phosphatidylglycerophosphatase and protein-tyrosine phosphatase dephosphorylates PGP to form phosphatidylglycerol (PG). Last, cardiolipin synthase catalyzes the synthesis of cardiolipin by transferring a phosphatidyl group from a second CDP-diacylglycerol to PG. It requires a divalent metal cation cofactor.

Reactions among these elements
1. Dihydroxyacetone phosphate + NADH => Glycerol 3-phosphate + NAD; catalyst: Glycerol-3-phosphate dehydrogenase [NAD(+)], cytoplasmic (GPD1)
2. Octanoyl-CoA + Glycerol 3-phosphate => Coenzyme A + LysoPA(8:0/0:0); catalyst: Glycerol-3-phosphate acyltransferase (GPAM)

Proteins
Glycerol-3-phosphate dehydrogenase [NAD(+)], cytoplasmic (GPD1, P21695); 1-Acyl-sn-glycerol-3-phosphate acyltransferase epsilon (AGPAT5, Q9NUQ2); Phosphatidate cytidylyltransferase 2 (CDS2, O95674); CDP-diacylglycerol--glycerol-3-phosphate 3-phosphatidyltransferase, mitochondrial (PGS1, Q32NB8); Phosphatidylglycerophosphatase and protein-tyrosine phosphatase 1 (PTPMT1, Q8WUK0); Cardiolipin synthase (CRLS1, Q9UJA2); Glycerol-3-phosphate acyltransferase

Genes in the diagram
GPAM

Metabolites
Coenzyme A; Cytidine monophosphate; Cytidine triphosphate; Dihydroxyacetone phosphate; Glycerol 3-phosphate; Hydrogen Ion; LysoPA(8:0/0:0); NAD; NADH; Octanoyl-CoA; PG(16:0/16:0); Phosphate; Pyrophosphate; Undecanoyl-CoA; Water

References
PMID 16678169, PMID 21173190, PMID 22409430, PMID 16460752, PMID 24549054, PMID 7772607, PMID 14702039, PMID 17974005